Path2Models BMID000000142691: Taurine and hypotaurine metabolism
Organism: Synechococcus sp. (strain ATCC 27167 / PCC 6312)
3 reactions and 4 genes.
The model assigns no subsystems; reactions are grouped by the KEGG pathway of their KEGG reaction, so a group may be only a fragment of its pathway. Arrows are two-way because the pipeline did not curate directions.

1. L-Alanine:NAD+ oxidoreductase (deaminating) (MNXR621_i), EC 1.4.1.1
   H2O + L-alanine zwitterion + NAD(+) <=> H(+) + NADH(2-) + NH4(+) + pyruvate  (intracellular)
   Genes: Syn6312_2411
   KEGG R00396

2. L-glutamate:NAD+ oxidoreductase (deaminating) (MNXR32818_i), EC 1.4.1.2, 1.4.1.3, 1.4.1.4
   H2O + NAD(+) + L-glutamate <=> H(+) + NADH(2-) + NH4(+) + 2-oxoglutarate  (intracellular)
   Genes: Syn6312_3620 or Syn6312_1480
   KEGG R00243

3. ATP:acetate phosphotransferase (MNXR390_i), EC 2.7.2.1, 2.7.2.15
   acetyl phosphate(2-) + ADP <=> acetate + ATP  (intracellular)
   Genes: Syn6312_2616
   KEGG R00315

Genes: Syn6312_2411, Syn6312_2616, Syn6312_3620, Syn6312_1480